Miscellaneous in Bacillus cereus BAG1O 3
Subsystem of AGORA2 Bacillus cereus BAG1O 3, a genome-scale metabolic model of Bacillus cereus BAG1O 3, version 2.01. It holds 21 reactions and 55 genes.

- alpha-Amino acid + H2O + NADP+ ⇌ 2-Oxocarboxylate + NADPH + Ammonium in the cytosol. alpha-amino acid:NADP+ oxidoreductase (deaminating), encoded by ICA_RS03590 or WP_000171355.1.
- H2O + L-2-Amino acid + NAD+ ⇌ 2-Oxocarboxylate + NADH + Ammonium in the cytosol. L-amino-aicd:NAD+ oxidoreductase (deaminating), encoded by ICA_RS03590 or WP_000171355.1.
- 2-Oxocarboxylate + H+ ⇌ Aldehyde + CO2 in the cytosol. 2-Oxo-acid carboxy-lyase, encoded by ICA_RS12250.
- Primary alcohol + NAD+ ⇌ Aldehyde + H+ + NADH in the cytosol. primary_alcohol:NAD+ oxidoreductase, encoded by WP_001158665.1 or ICA_RS10945 or ICA_RS13200 or WP_016512735.1 or ICA_RS02580 or ICA_RS26105.
- D-Amino acid + H+ + Pyruvate ⇌ 2-Oxocarboxylate + D-alanine in the cytosol. D-Amino acid:pyruvate aminotransferase, encoded by WP_000648384.1 or WP_016513239.1.
- ADP + beta-L-Aldose 1-phosphate ⇌ ADP-aldose + phosphate in the cytosol. ADP:alpha-D-aldose-1-phosphate adenylyltransferase, encoded by WP_016513101.1.
- Amide + H2O ⇌ R total + Ammonium in the cytosol. Amide hydrolase, encoded by (WP_001067762.1 or ICA_RS13060 or WP_000436691.1 or ICA_RS22730) or (WP_000285229.1 or WP_016513176.1 or ICA_RS19090 or ICA_RS12495) or (WP_000844644.1 or ICA_RS09050 or WP_016512694.1 or WP_016512562.1 or ICA_RS08120 or ICA_RS10415).
- 2,3-bisphosphonato-D-glycerate(5-) + ATP + H+ ⇌ ADP + Cyclic 2,3-bisphospho-D-glycerate + phosphate in the cytosol. cyclic 2,3-diphosphoglycerate synthase, encoded by WP_000488386.1 or ICA_RS24485.
- 2-Deoxyribonucleoside triphosphate + H2O + Oxidized thioredoxin ⇌ Ribonucleoside triphosphate + Reduced thioredoxin in the cytosol. 2-Deoxyribonucleoside triphosphate:oxydized-thioredoxin 2-oxidoreductase, encoded by WP_000940082.1.
- L-arginine + Glyceraldehyde 3-phosphate ⇌ H+ + L-N2-(2-Carboxyethyl)arginine + phosphate in the cytosol. D-Glyceraldehyde 3-phosphate phosphatase, encoded by WP_000413248.1 or ICA_RS21345 or ICA_RS21105 or WP_000411275.1.
- CO2 + H2O ⇌ H+ + Bicarbonate in the cytosol. Carboxylic Acid Dissociation (EC 4.2.1.1), encoded by WP_000838173.1 or WP_000926482.1 or WP_016512609.1 or ICA_RS20170 or ICA_RS08620 or ICA_RS00520.
- Peptidylproline-(Omega=0) ⇌ Peptidylproline-(Omega=180) in the cytosol. Peptidylproline Cis-Trans-Isomerase (EC 5.2.1.8), encoded by WP_001214222.1 or WP_001042199.1 or WP_001987511.1 or WP_000727353.1.
- Histone-N6-Acetyl-L-Lysine + CoA ⇌ Histone-L-Lysine + Acetyl-CoA in the cytosol. Histone Acetyltransferase (EC 2.3.1.48), encoded by WP_016513339.1.
- tRNA-Containing-N7-Methylguanine + S-Adenosyl-L-homocysteine + H+ ⇌ tRNA-Guanine + S-Adenosyl-L-methionine in the cytosol. S-Adenosyl-L-Methionine:tRNA Guanine N7-Methyltransferase; (EC 2.1.1.33), encoded by WP_016513746.1.
- 2-Hydroxymethylnaphthalene + NAD+ ⇌ 2-Naphthaldehyde + H+ + NADH in the cytosol. alcohol:NAD+ oxidoreductase, encoded by ICA_RS26105 or ICA_RS02580 or ICA_RS13200 or WP_001158665.1 or ICA_RS10945 or WP_016512735.1.
- 1-Hydroxymethylnaphthalene + NAD+ ⇌ 1-Naphthaldehyde + H+ + NADH in the cytosol. alcohol:NAD+ oxidoreductase, encoded by ICA_RS26105 or ICA_RS02580 or WP_001158665.1 or ICA_RS10945 or ICA_RS13200 or WP_016512735.1.
- [Acetyl-CoA carboxylase] phosphate + H2O ⇌ [Acetyl-CoA carboxylase] + H+ + phosphate in the cytosol. [Acetyl-CoA carboxylase] phosphate phosphohydrolase, encoded by WP_000832375.1 or WP_043352526.1.
- Hydrogen peroxide + methanol → formaldehyde + 2 H2O in the cytosol. Peroxidase (Multiple Substrates) (EC 1.11.1.21, 1.11.1.6, 1.11.1.7), encoded by WP_001069184.1 or ICA_RS27290 or ICA_RS09165 or ICA_RS18440 or WP_016512645.1.
- Secondary alcohol + NAD+ ⇌ H+ + Ketone + NADH in the cytosol. Secondary_alcohol:NAD+ oxidoreductase, encoded by ICA_RS02580 or ICA_RS26105 or WP_016512735.1 or ICA_RS13200 or WP_001158665.1 or ICA_RS10945.
- D-tagatofuranose 6-phosphate(2-) + CTP ⇌ D-tagatofuranose 1,6-bisphosphate(4-) + CDP + H+ in the cytosol. CTP:D-Tagatose 6-Phosphate 1-Phosphotransferase, encoded by WP_000148218.1 or ICA_RS22190 or ICA_RS22185.
- D-tagatofuranose 6-phosphate(2-) + ITP(3-) ⇌ D-tagatofuranose 1,6-bisphosphate(4-) + H+ + IDP(3-) in the cytosol. ITP:D-Tagatose 6-Phosphate 1-Phosphotransferase, encoded by ICA_RS22185 or WP_000148218.1 or ICA_RS22190.